# Cardiolipin Biosynthesis CL(14:0/18:2(9Z,12Z)/20:0/20:4(8Z,11Z,14Z,17Z)) (SMP0096876, PW097899)

Organism: Drosophila melanogaster
Category: Metabolic

## Summary
Cardiolipin (CL) is an important component of the inner mitochondrial membrane where it constitutes about 20% of the total lipid composition. It is essential for the optimal function of numerous enzymes that are involved in mitochondrial energy metabolism (Wikipedia). Cardiolipin biosynthesis occurs mainly in the mitochondria, but there also exists an alternative synthesis route for CDP-diacylglycerol that takes place in the endoplasmic reticulum. This second route may supplement this pathway. All membrane-localized enzymes are coloured dark green in the image. First, dihydroxyacetone phosphate (or glycerone phosphate) from glycolysis is used by the cytosolic enzyme glycerol-3-phosphate dehydrogenase [NAD(+)] to synthesize sn-glycerol 3-phosphate. Second, the mitochondrial outer membrane enzyme glycerol-3-phosphate acyltransferase esterifies an acyl-group to the sn-1 position of sn-glycerol 3-phosphate to form 1-acyl-sn-glycerol 3-phosphate (lysophosphatidic acid or LPA). Third, the enzyme 1-acyl-sn-glycerol-3-phosphate acyltransferase converts LPA into phosphatidic acid (PA or 1,2-diacyl-sn-glycerol 3-phosphate) by esterifying an acyl-group to the sn-2 position of the glycerol backbone. PA is then transferred to the inner mitochondrial membrane to continue cardiolipin synthesis. Fourth, magnesium-dependent phosphatidate cytidylyltransferase catalyzes the conversion of PA into CDP-diacylglycerol. Fifth, CDP-diacylglycerol--glycerol-3-phosphate 3-phosphatidyltransferase synthesizes phosphatidylglycerophosphate (PGP). Sixth, phosphatidylglycerophosphatase and protein-tyrosine phosphatase dephosphorylates PGP to form phosphatidylglycerol (PG). Last, cardiolipin synthase catalyzes the synthesis of cardiolipin by transferring a phosphatidyl group from a second CDP-diacylglycerol to PG. It requires a divalent metal cation cofactor.

## Steps
1. NADH + Dihydroxyacetone phosphate + Hydrogen Ion => NAD + Glycerol 3-phosphate; enzyme: Glycerol-3-phosphate dehydrogenase [NAD(+)], cytoplasmic (Gpdh)
2. Tetradecanoyl-CoA + Glycerol 3-phosphate => Coenzyme A + LPA(14:0/0:0); enzyme: BcDNA.GH07066 (mino)
3. Linoleoyl-CoA + LPA(14:0/0:0) => Coenzyme A + PA(14:0/18:2(9Z,12Z)); enzyme: 1-acyl-sn-glycerol-3-phosphate acyltransferase (Agpat1)
4. Transport: PA(14:0/18:2(9Z,12Z)) [Mitochondrial Outer Membrane] => PA(14:0/18:2(9Z,12Z)) [Mitochondrial Inner Membrane]
5. Cytidine triphosphate + PA(14:0/18:2(9Z,12Z)) => CDP-DG(14:0/18:2(9Z,12Z)) + Pyrophosphate; enzyme: Phosphatidate cytidylyltransferase (CdsA-RA); EC 2.7.7.41
6. CDP-DG(14:0/18:2(9Z,12Z)) + Glycerol 3-phosphate => PGP(14:0/18:2(9Z,12Z)) + Cytidine monophosphate; enzyme: CDP-diacylglycerol--glycerol-3-phosphate 3-phosphatidyltransferase (PL D); EC 2.7.8.5
7. PGP(14:0/18:2(9Z,12Z)) + Water => PG(14:0/18:2(9Z,12Z)) + Phosphate; enzyme: Phosphatidylglycerophosphatase and protein-tyrosine phosphatase 1 (PTPMT1)
8. CDP-DG(20:0/20:4(8Z,11Z,14Z,17Z)) + PG(14:0/18:2(9Z,12Z)) => Cytidine monophosphate + CL(14:0/18:2(9Z,12Z)/20:0/20:4(8Z,11Z,14Z,17Z)); enzyme: Probable cardiolipin synthase (CMP-forming) (CLS)

## Linked pathways
Glycolysis via Dihydroxyacetone phosphate

## Proteins
Phosphatidate cytidylyltransferase (CdsA-RA, B6IDT4); BcDNA.GH07066 (mino, Q9Y137); 1-acyl-sn-glycerol-3-phosphate acyltransferase (Agpat1, Q9VYJ4); Glycerol-3-phosphate dehydrogenase [NAD(+)], cytoplasmic (Gpdh, Q9VML0); CDP-diacylglycerol--glycerol-3-phosphate 3-phosphatidyltransferase (PL D, Q9VE36); Phosphatidylglycerophosphatase and protein-tyrosine phosphatase 1 (PTPMT1, Q9VCI6); Probable cardiolipin synthase (CMP-forming) (CLS, Q9VBN4)

## Metabolites
CDP-DG(14:0/18:2(9Z,12Z)); CDP-DG(20:0/20:4(8Z,11Z,14Z,17Z)); CL(14:0/18:2(9Z,12Z)/20:0/20:4(8Z,11Z,14Z,17Z)); Coenzyme A; Cytidine monophosphate; Cytidine triphosphate; Dihydroxyacetone phosphate; Glycerol 3-phosphate; Hydrogen Ion; LPA(14:0/0:0); Linoleoyl-CoA; NAD; NADH; PA(14:0/18:2(9Z,12Z)); PG(14:0/18:2(9Z,12Z)); PGP(14:0/18:2(9Z,12Z)); Phosphate; Pyrophosphate; Tetradecanoyl-CoA; Water

## References
PMID 21676256, PMID 22409430